AGORA 1.03 Leuconostoc lactis KACC 91922: Propanoate metabolism
Organism: Leuconostoc lactis KACC 91922
6 reactions and 6 genes.

reaction | equation | compartment | EC | gene rule | PMID
2HBO: 2-Hydroxybutyrate:NAD+ Oxidoreductase | 2-Hydroxybutyrate + NAD+ <=> 2-Oxobutanoate + H+ + NADH | cytosol | 1.1.1.27 | g.241841.CDS.1424 | -
MMSAD5: 3-Oxopropanoate:NADP+ oxidoreductase (decarboxylating, CoA-acetylating) | CoA + 3-oxopropanoate + NADP+ <=> H+ + Malonyl-CoA + NADPH | cytosol | - | g.241841.CDS.1407 | -
MALCOAPYRCT: Malonyl CoA pyruvate carboxytransferase | Malonyl-CoA + pyruvate <=> Acetyl-CoA + Oxaloacetate | cytosol | - | g.241841.CDS.528 | -
PYRCT: S 2 Methyl 3 oxopropanoyl CoA pyruvate carboxyltransferase | (S)-methylmalonyl-CoA(5-) + pyruvate <=> Oxaloacetate + Propanoyl-CoA | cytosol | - | g.241841.CDS.528 | -
PTA2: Phosphate acetyltransferase | phosphate + Propanoyl-CoA => CoA + Propanoyl phosphate | cytosol | 2.3.1.222, 2.3.1.8 | g.241841.CDS.736 | -
PPAKr: Propionate kinase | ADP + Propanoyl phosphate <=> ATP + propionate | cytosol | 2.7.2.15 | g.241841.CDS.1064 or g.241841.CDS.339 | -